Reactions with no subsystem in Acidothermus cellulolyticus 11B (part 1 of 2)
Subsystem of KBase model GCF_000015025.1, a genome-scale metabolic model of Acidothermus cellulolyticus 11B. It holds 226 reactions and 163 genes.

1. palmitoyl-lipoteichoic acid synthesis (n=24), linked, glucose substituted (rxn10298_c0), EC 2.4.1.52
   24 UDP-glucose + Palmitoyllipoteichoic acid (n=24), linked, unsubstituted <-> 24 UDP + Palmitoyllipoteichoic acid (n=24), linked, glucose substituted  (cytosol)
   Genes: ACEL_RS05015

2. FACOAL160(ISO) (rxn05250_c0), EC 6.2.1.3
   ATP + CoA + fa6 -> PPi + AMP + fa6coa  (cytosol)
   Genes: ACEL_RS06130 and ACEL_RS05035

3. isohexadecanoyl-1-acylglycerol-3-phosphate O-acyltransferase (rxn10219_c0), EC 2.3.1.51
   fa6coa + 1-isohexadecanoyl-sn-glycerol 3-phosphate -> CoA + H+ + 1,2-diisohexadecanoyl-sn-glycerol 3-phosphate  (cytosol)
   Genes: ACEL_RS08170 and ACEL_RS05060

4. isohexadecanoyl-phosphatidate cytidylyltransferase (rxn10225_c0), EC 2.7.7.41
   CTP + 1,2-diisohexadecanoyl-sn-glycerol 3-phosphate <-> PPi + H+ + CDP-1,2-diisohexadecanoylglycerol  (cytosol)
   Genes: ACEL_RS07925

5. isohexadecanoyl-CDPdiacylglycerol:sn-glycerol-3-phosphate 3-phosphatidyltransferase (rxn10264_c0), EC 2.7.8.5
   Glycerol-3-phosphate + CDP-1,2-diisohexadecanoylglycerol <-> CMP + Diisohexadecanoylphosphatidylglycerophosphate  (cytosol)
   Genes: ACEL_RS06330 and ACEL_RS07725

6. 14-methyl-pentadecanoyl-ACP:[acyl-carrier-protein] transferase (rxn05456_c0), EC 2.3.1.0
   CoA + 2 H+ + 14-methyl-pentadecanoyl-ACP <-> fa6coa + ACP  (cytosol)
   Genes: ACEL_RS04540

7. [Acyl-carrier-protein] acetyltransferase (rxn05457_c0)
   CoA + Myristoyl-ACP <-> Myristoyl-CoA + ACP  (cytosol)
   Genes: ACEL_RS04540

8. myristoyl-1-acylglycerol-3-phosphate O-acyltransferase (rxn10212_c0), EC 2.3.1.51
   H+ + Myristoyl-CoA + 1-tetradecanoyl-sn-glycerol 3-phosphate -> CoA + 1,2-ditetradecanoyl-sn-glycerol 3-phosphate  (cytosol)
   Genes: ACEL_RS08170 and ACEL_RS05060

9. stearyl-ACP:[acyl-carrier-protein] transferase (rxn05459_c0), EC 2.3.1.3
   CoA + H+ + Octodecanoyl-ACP <-> strcoa + ACP  (cytosol)
   Genes: ACEL_RS04540

10. stearoyl-1-acylglycerol-3-phosphate O-acyltransferase (rxn10213_c0), EC 2.3.1.51
   H+ + strcoa + 1-octadecanoyl-sn-glycerol 3-phosphate -> CoA + 1,2-dioctadecanoyl-sn-glycerol 3-phosphate  (cytosol)
   Genes: ACEL_RS08170 and ACEL_RS05060

11. 13-methyl-tetra-decanoyl-ACP:[acyl-carrier-protein] transferase (rxn05453_c0), EC 2.3.1.0
   CoA + 2 H+ + 13-methyl-tetra-decanoyl-ACP <-> fa3coa + ACP  (cytosol)
   Genes: ACEL_RS04540

12. isopentadecanoyl-1-acylglycerol-3-phosphate O-acyltransferase (rxn10217_c0), EC 2.3.1.51
   fa3coa + 1-isopentadecanoyl-sn-glycerol 3-phosphate -> CoA + H+ + 1,2-diisopentadecanoyl-sn-glycerol 3-phosphate  (cytosol)
   Genes: ACEL_RS08170 and ACEL_RS05060

13. isopentadecanoyl-phosphatidate cytidylyltransferase (rxn10223_c0), EC 2.7.7.41
   CTP + 1,2-diisopentadecanoyl-sn-glycerol 3-phosphate <-> PPi + H+ + CDP-1,2-diisopentadecanoylglycerol  (cytosol)
   Genes: ACEL_RS07925

14. isopentadecanoyl-CDPdiacylglycerol:sn-glycerol-3-phosphate 3-phosphatidyltransferase (rxn10262_c0), EC 2.7.8.5
   Glycerol-3-phosphate + CDP-1,2-diisopentadecanoylglycerol <-> CMP + Diisopentadecanoylphosphatidylglycerophosphate  (cytosol)
   Genes: ACEL_RS06330 and ACEL_RS07725

15. 2-methylbutanoyl-CoA:[acyl-carrier-protein] transferase (rxn05358_c0), EC 2.3.1.0
   2-Methylbutyryl-CoA + ACP <-> CoA + H+ + 2-methylbutyryl-ACP  (cytosol)
   Genes: ACEL_RS04540

16. 4-methyl-3-oxo-hexanoyl-ACP:malonyl-[acyl-carrier-protein] C-acyltransferase (decarboxylating) (rxn05359_c0), EC 2.3.1.0
   Malonyl-acyl-carrierprotein- + 2-methylbutyryl-ACP -> CO2 + ACP + 4-methyl-3-oxo-hexanoyl-ACP  (cytosol)
   Genes: ACEL_RS04525 and ACEL_RS04535 and ACEL_RS06165

17. 2-methylpropionyl-CoA:[acyl-carrier-protein] transferase (rxn05408_c0), EC 2.3.1.0
   Isobutyryl-CoA + ACP <-> CoA + H+ + isobutyryl-ACP  (cytosol)
   Genes: ACEL_RS04540

18. 2-methylpropionyl-ACP:malonyl-[acyl-carrier-protein] C-acyltransferase (decarboxylating) (rxn05409_c0), EC 2.3.1.0
   Malonyl-acyl-carrierprotein- + isobutyryl-ACP -> CO2 + ACP + 4-methyl-3-oxo-pentanoyl-ACP  (cytosol)
   Genes: ACEL_RS04525 and ACEL_RS04535 and ACEL_RS06165

19. 14-methyl-hexa-decanoyl-ACP:[acyl-carrier-protein] transferase (rxn05452_c0), EC 2.3.1.0
   CoA + 2 H+ + 14-methyl-hexa-decanoyl-ACP <-> fa12coa + ACP  (cytosol)
   Genes: ACEL_RS04540

20. anteisoheptadecanoyl-1-acylglycerol-3-phosphate O-acyltransferase (rxn10215_c0), EC 2.3.1.51
   fa12coa + 1-anteisoheptadecanoyl-sn-glycerol 3-phosphate -> CoA + H+ + 1,2-dianteisoheptadecanoyl-sn-glycerol 3-phosphate  (cytosol)
   Genes: ACEL_RS08170 and ACEL_RS05060

21. anteisoheptadecanoyl-phosphatidate cytidylyltransferase (rxn10221_c0), EC 2.7.7.41
   CTP + 1,2-dianteisoheptadecanoyl-sn-glycerol 3-phosphate <-> PPi + H+ + CDP-1,2-dianteisoheptadecanoylglycerol  (cytosol)
   Genes: ACEL_RS07925

22. anteisoheptadecanoyl-CDPdiacylglycerol:sn-glycerol-3-phosphate 3-phosphatidyltransferase (rxn10260_c0), EC 2.7.8.5
   Glycerol-3-phosphate + CDP-1,2-dianteisoheptadecanoylglycerol <-> CMP + Dianteisoheptadecanoylphosphatidylglycerophosphate  (cytosol)
   Genes: ACEL_RS06330 and ACEL_RS07725

23. anteisoheptadecanoyl-Phosphatidylglycerophosphate phosphohydrolase (rxn10266_c0), EC 3.1.3.27
   H2O + Dianteisoheptadecanoylphosphatidylglycerophosphate -> Phosphate + H+ + Dianteisoheptadecanoylphosphatidylglycerol  (cytosol)

24. anteisoheptadecanoyl-cardiolipin synthase (rxn10338_c0)
   2 Dianteisoheptadecanoylphosphatidylglycerol -> Glycerol + Anteisoheptadecanoylcardiolipin (B. subtilis)  (cytosol)

25. GramNegativeBiomass auto biomass (bio1_biomass)
   35.5403 H2O + 40.1102 ATP + 0.00309647 NAD + 0.00309647 NADP + 0.00309647 CoA + 0.00309647 FAD + 0.00309647 Pyridoxal phosphate + 0.00309647 S-Adenosyl-L-methionine + 0.219088 L-Glutamate + 0.00309647 Heme + 0.00309647 Mn2+ + 0.50987 Glycine + 0.00309647 Zn2+ + 0.427934 L-Alanine + 0.135407 GTP + 0.285438 L-Lysine + 0.200831 L-Aspartate + 0.00309647 GSH + 0.00309647 Sulfate + 0.246697 L-Arginine + 0.0841036 CTP + 0.219088 L-Glutamine + 0.179456 L-Serine + 0.00309647 TPP + 0.00309647 Cu2+ + 0.127801 L-Methionine + 0.0908319 UTP + 0.00309647 Ca2+ + 0.0472019 L-Tryptophan + 0.154519 L-Phenylalanine + 0.120677 L-Tyrosine + 0.0761465 L-Cysteine + 0.00309647 Tetrahydrofolate + 0.00309647 Cl- + 0.375389 L-Leucine + 0.0106038 dATP + 0.00309647 Putrescine + 0.0792636 L-Histidine + 0.184355 L-Proline + 0.200831 L-Asparagine + 0.00309647 Co2+ + 0.352233 L-Valine + 0.211073 L-Threonine + 0.00309647 Calomide + 0.00309647 10-Formyltetrahydrofolate + 0.00309647 K+ + 0.00309647 Riboflavin + 0.0214319 dGTP + 0.00309647 Mg + 0.00309647 Spermidine + 0.241799 L-Isoleucine + 0.00309647 5-Methyltetrahydrofolate + 0.0214319 dCTP + 0.0106038 TTP + 0.00309647 Siroheme + 0.0250106 Bactoprenyl diphosphate + 0.00309647 Fe2+ + 0.00309647 fe3 + 0.00309647 ACP + 0.00309647 2-Demethylmenaquinone 8 + 0.0250106 core oligosaccharide lipid A + 0.00309647 Menaquinone 8 + 0.010648 phosphatidylethanolamine dioctadecanoyl + 0.010648 Phosphatidylglycerol dioctadecanoyl + 0.00309647 Ubiquinone-8 + 0.0250106 Peptidoglycan polymer (n subunits) + 0.010648 Diisoheptadecanoylphosphatidylethanolamine + 0.010648 Dianteisoheptadecanoylphosphatidylethanolamine + 0.010648 Diisoheptadecanoylphosphatidylglycerol + 0.010648 Dianteisoheptadecanoylphosphatidylglycerol + 0.010648 Stearoylcardiolipin (B. subtilis) + 0.010648 Isoheptadecanoylcardiolipin (B. subtilis) + 0.010648 Anteisoheptadecanoylcardiolipin (B. subtilis) + Protein biosynthesis + DNA replication + RNA transcription -> 40 ADP + 39.9969 Phosphate + 0.48459 PPi + 40 H+ + 0.00309647 Dimethylbenzimidazole + 0.00309647 Cobinamide + Biomass + 0.00309647 apo-ACP + 0.0250106 Peptidoglycan polymer (n-1 subunits)  (cytosol)

26. Teichoic acid (glucose substituted) export (rxn10195_c0), EC 3.6.3.40
   Prenol-45n teichoic acid-glucose substituted + Peptidoglycan polymer (n-1 subunits) <-> H+ + Undecaprenylphosphate + glycerol teichoic acid (n=45), linked, glucose substituted  (cytosol)
   Genes: ACEL_RS02180

27. Teichoic acid (unsubstituted) export (rxn10194_c0), EC 3.6.3.40
   Prenol-45n teichoic acid + Peptidoglycan polymer (n-1 subunits) <-> H+ + Undecaprenylphosphate + glycerol teichoic acid (n=45), linked, unsubstituted  (cytosol)
   Genes: ACEL_RS02180

28. Teichoic acid (D-alanine substituted) export (rxn10196_c0), EC 3.6.3.40
   Prenol-45n teichoic acid-alanine substituted + Peptidoglycan polymer (n-1 subunits) <-> H+ + Undecaprenylphosphate + glycerol teichoic acid (n=45), linked, D-ala substituted  (cytosol)
   Genes: ACEL_RS02180

29. Peptidoglycan subunit synthesis (rxn10199_c0)
   Undecaprenyl-diphospho-N-acetylmuramoyl--N-acetylglucosamine-L-ala-D-glu-meso-2-6-diaminopimeloyl-D-ala-D-ala + Peptidoglycan polymer (n-1 subunits) <-> Bactoprenyl diphosphate + Peptidoglycan polymer (n subunits)  (cytosol)
   Genes: ACEL_RS11080 and ACEL_RS10345

30. anteisoheptadecanoyl-CDPdiacylglycerol-serine O-phosphatidyltransferase (rxn10227_c0), EC 2.7.8.8
   L-Serine + CDP-1,2-dianteisoheptadecanoylglycerol -> CMP + 2 H+ + Dianteisoheptadecanoylphosphatidylserine  (cytosol)

31. anteisoheptadecanoyl-phosphatidylserine decarboxylase (rxn10233_c0), EC 4.1.1.65
   2 H+ + Dianteisoheptadecanoylphosphatidylserine -> CO2 + Dianteisoheptadecanoylphosphatidylethanolamine  (cytosol)

32. anteisoheptadecanoyl-glycerol-3-phosphate O-acyltransferase (rxn10206_c0), EC 2.3.1.15
   Glycerol-3-phosphate + fa12coa -> CoA + 1-anteisoheptadecanoyl-sn-glycerol 3-phosphate  (cytosol)

33. 12-methyl-tetra-decanoyl-ACP:[acyl-carrier-protein] transferase (rxn05451_c0), EC 2.3.1.0
   CoA + 2 H+ + 12-methyl-tetra-decanoyl-ACP <-> fa4coa + ACP  (cytosol)
   Genes: ACEL_RS04540

34. anteisopentadecanoyl-1-acylglycerol-3-phosphate O-acyltransferase (rxn10218_c0), EC 2.3.1.51
   fa4coa + 1-anteisopentadecanoyl-sn-glycerol 3-phosphate -> CoA + H+ + 1,2-dianteisopentadecanoyl-sn-glycerol 3-phosphate  (cytosol)
   Genes: ACEL_RS08170 and ACEL_RS05060

35. anteisopentadecanoyl-phosphatidate cytidylyltransferase (rxn10224_c0), EC 2.7.7.41
   CTP + 1,2-dianteisopentadecanoyl-sn-glycerol 3-phosphate <-> PPi + H+ + CDP-1,2-dianteisopentadecanoylglycerol  (cytosol)
   Genes: ACEL_RS07925

36. anteisopentadecanoyl-CDPdiacylglycerol:sn-glycerol-3-phosphate 3-phosphatidyltransferase (rxn10263_c0), EC 2.7.8.5
   Glycerol-3-phosphate + CDP-1,2-dianteisopentadecanoylglycerol <-> CMP + Dianteisopentadecanoylphosphatidylglycerophosphate  (cytosol)
   Genes: ACEL_RS06330 and ACEL_RS07725

37. 12-methyl-tridecanoyl-ACP:[acyl-carrier-protein] transferase (rxn05455_c0), EC 2.3.1.0
   CoA + 2 H+ + 12-methyl-tridecanoyl-ACP <-> fa1coa + ACP  (cytosol)
   Genes: ACEL_RS04540

38. isotetradecanoyl-1-acylglycerol-3-phosphate O-acyltransferase (rxn10216_c0), EC 2.3.1.51
   fa1coa + 1-isotetradecanoyl-sn-glycerol 3-phosphate -> CoA + H+ + 1,2-diisotetradecanoyl-sn-glycerol 3-phosphate  (cytosol)
   Genes: ACEL_RS08170 and ACEL_RS05060

39. isotetradecanoyl-phosphatidate cytidylyltransferase (rxn10222_c0), EC 2.7.7.41
   CTP + 1,2-diisotetradecanoyl-sn-glycerol 3-phosphate <-> PPi + H+ + CDP-1,2-diisotetradecanoylglycerol  (cytosol)
   Genes: ACEL_RS07925

40. isotetradecanoyl-CDPdiacylglycerol:sn-glycerol-3-phosphate 3-phosphatidyltransferase (rxn10261_c0), EC 2.7.8.5
   Glycerol-3-phosphate + CDP-1,2-diisotetradecanoylglycerol <-> CMP + Diisotetradecanoylphosphatidylglycerophosphate  (cytosol)
   Genes: ACEL_RS06330 and ACEL_RS07725

41. 15-methyl-hexa-decanoyl-ACP:[acyl-carrier-protein] transferase (rxn05454_c0), EC 2.3.1.0
   CoA + 2 H+ + 15-methyl-hexa-decanoyl-ACP <-> fa11coa + ACP  (cytosol)
   Genes: ACEL_RS04540

42. isoheptadecanoyl-1-acylglycerol-3-phosphate O-acyltransferase (rxn10214_c0), EC 2.3.1.51
   fa11coa + 1-isoheptadecanoyl-sn-glycerol 3-phosphate -> CoA + H+ + 1,2-diisoheptadecanoyl-sn-glycerol 3-phosphate  (cytosol)
   Genes: ACEL_RS08170 and ACEL_RS05060

43. isoheptadecanoyl-phosphatidate cytidylyltransferase (rxn10220_c0), EC 2.7.7.41
   CTP + 1,2-diisoheptadecanoyl-sn-glycerol 3-phosphate <-> PPi + H+ + CDP-1,2-diisoheptadecanoylglycerol  (cytosol)
   Genes: ACEL_RS07925

44. isoheptadecanoyl-CDPdiacylglycerol:sn-glycerol-3-phosphate 3-phosphatidyltransferase (rxn10259_c0), EC 2.7.8.5
   Glycerol-3-phosphate + CDP-1,2-diisoheptadecanoylglycerol <-> CMP + Diisoheptadecanoylphosphatidylglycerophosphate  (cytosol)
   Genes: ACEL_RS06330 and ACEL_RS07725

45. isoheptadecanoyl-Phosphatidylglycerophosphate phosphohydrolase (rxn10265_c0), EC 3.1.3.27
   H2O + Diisoheptadecanoylphosphatidylglycerophosphate -> Phosphate + H+ + Diisoheptadecanoylphosphatidylglycerol  (cytosol)

46. isoheptadecanoyl-cardiolipin synthase (rxn10337_c0)
   2 Diisoheptadecanoylphosphatidylglycerol -> Glycerol + Isoheptadecanoylcardiolipin (B. subtilis)  (cytosol)

47. isoheptadecanoyl-CDPdiacylglycerol-serine O-phosphatidyltransferase (rxn10226_c0), EC 2.7.8.8
   L-Serine + CDP-1,2-diisoheptadecanoylglycerol -> CMP + 2 H+ + Diisoheptadecanoylphosphatidylserine  (cytosol)

48. isoheptadecanoyl-phosphatidylserine decarboxylase (rxn10232_c0), EC 4.1.1.65
   2 H+ + Diisoheptadecanoylphosphatidylserine -> CO2 + Diisoheptadecanoylphosphatidylethanolamine  (cytosol)

49. isoheptadecanoyl-glycerol-3-phosphate O-acyltransferase (rxn10205_c0), EC 2.3.1.15
   Glycerol-3-phosphate + fa11coa -> CoA + 1-isoheptadecanoyl-sn-glycerol 3-phosphate  (cytosol)

50. 3-methylbutanoyl-CoA:[acyl-carrier-protein] transferase (rxn05383_c0), EC 2.3.1.0
   Isovaleryl-CoA + ACP <-> CoA + H+ + isovaleryl-ACP  (cytosol)
   Genes: ACEL_RS04540

51. 3-methylbutanoyl-ACP:malonyl-[acyl-carrier-protein] C-acyltransferase (decarboxylating) (rxn05384_c0), EC 2.3.1.0
   Malonyl-acyl-carrierprotein- + isovaleryl-ACP -> CO2 + ACP + 5-methyl-3-oxo-hexanoyl-ACP  (cytosol)
   Genes: ACEL_RS04525 and ACEL_RS04535 and ACEL_RS06165

52. 5-methyl-3-oxo-hexanoyl-ACP:NADP+ oxidoreductase (rxn05385_c0), EC 1.1.1.0
   NADPH + H+ + 5-methyl-3-oxo-hexanoyl-ACP <-> NADP + 5-methyl-3-hydroxy-hexanoyl-ACP  (cytosol)
   Genes: ACEL_RS05915

53. 5-methyl-3-hydroxy-hexanoyl-ACP hydro-lyase (rxn05386_c0), EC 4.2.1.0
   5-methyl-3-hydroxy-hexanoyl-ACP -> H2O + 5-methyl-trans-hex-2-enoyl-ACP  (cytosol)

54. 5-methyl-trans-hex-2-enoyl-ACP:NADP+ oxidoreductase (A-specific) (rxn05387_c0), EC 1.3.1.0
   NADPH + H+ + 5-methyl-trans-hex-2-enoyl-ACP -> NADP + 5-methyl-hexanoyl-ACP  (cytosol)
   Genes: ACEL_RS06155

55. 5-methyl-hexanoyl-ACP:malonyl-[acyl-carrier-protein] C-acyltransferase (decarboxylating) (rxn05388_c0), EC 2.3.1.0
   Malonyl-acyl-carrierprotein- + 5-methyl-hexanoyl-ACP -> CO2 + ACP + 7-methyl-3-oxo-octanoyl-ACP  (cytosol)
   Genes: ACEL_RS04525 and ACEL_RS04535 and ACEL_RS06165

56. 7-methyl-3-oxo-octanoyl-ACP:NADP+ oxidoreductase (rxn05389_c0), EC 1.1.1.0
   NADPH + H+ + 7-methyl-3-oxo-octanoyl-ACP <-> NADP + 7-methyl-3-hydroxy-octanoyl-ACP  (cytosol)
   Genes: ACEL_RS05915

57. 7-methyl-3-hydroxy-octanoyl-ACP hydro-lyase (rxn05390_c0), EC 4.2.1.0
   7-methyl-3-hydroxy-octanoyl-ACP -> H2O + 7-methyl-trans-oct-2-enoyl-ACP  (cytosol)

58. 7-methyl-trans-oct-2-enoyl-ACP:NAD+ oxidoreductase (A-specific) (rxn05440_c0), EC 1.3.1.0
   NADH + H+ + 7-methyl-trans-oct-2-enoyl-ACP -> NAD + 7-methyl-octanoyl-ACP  (cytosol)
   Genes: ACEL_RS05920

59. 7-methyl-octanoyl-ACP:malonyl-[acyl-carrier-protein] C-acyltransferase (decarboxylating) (rxn05392_c0), EC 2.3.1.0
   Malonyl-acyl-carrierprotein- + 7-methyl-octanoyl-ACP -> CO2 + ACP + 9-methyl-3-oxo-decanoyl-ACP  (cytosol)
   Genes: ACEL_RS04525 and ACEL_RS04535 and ACEL_RS06165

60. 9-methyl-3-oxo-decanoyl-ACP:NADP+ oxidoreductase (rxn05393_c0), EC 1.1.1.0
   NADPH + H+ + 9-methyl-3-oxo-decanoyl-ACP <-> NADP + 9-methyl-3-hydroxy-decanoyl-ACP  (cytosol)
   Genes: ACEL_RS05915

61. 9-methyl-3-hydroxy-decanoyl-ACP hydro-lyase (rxn05394_c0), EC 4.2.1.0
   9-methyl-3-hydroxy-decanoyl-ACP -> H2O + 9-methyl-trans-dec-2-enoyl-ACP  (cytosol)

62. 9-methyl-trans-dec-2-enoyl-ACP:NAD+ oxidoreductase (A-specific) (rxn05441_c0), EC 1.3.1.0
   NADH + H+ + 9-methyl-trans-dec-2-enoyl-ACP -> NAD + 9-methyl-decanoyl-ACP  (cytosol)
   Genes: ACEL_RS05920

63. 9-methyl-decanoyl-ACP:malonyl-[acyl-carrier-protein] C-acyltransferase (decarboxylating) (rxn05396_c0), EC 2.3.1.0
   Malonyl-acyl-carrierprotein- + 9-methyl-decanoyl-ACP -> CO2 + ACP + 11-methyl-3-oxo-dodecanoyl-ACP  (cytosol)
   Genes: ACEL_RS04525 and ACEL_RS04535 and ACEL_RS06165

64. 11-methyl-3-oxo-dodecanoyl-ACP:NADP+ oxidoreductase (rxn05397_c0), EC 1.1.1.0
   NADPH + H+ + 11-methyl-3-oxo-dodecanoyl-ACP <-> NADP + 11-methyl-3-hydroxy-dodecanoyl-ACP  (cytosol)
   Genes: ACEL_RS05915

65. 11-methyl-3-hydroxy-dodecanoyl-ACP hydro-lyase (rxn05398_c0), EC 4.2.1.0
   11-methyl-3-hydroxy-dodecanoyl-ACP -> H2O + 11-methyl-trans-dodec-2-enoyl-ACP  (cytosol)

66. 11-methyl-trans-dodec-2-enoyl-ACP:NAD+ oxidoreductase (A-specific) (rxn05442_c0), EC 1.3.1.0
   NADH + H+ + 11-methyl-trans-dodec-2-enoyl-ACP -> NAD + 11-methyl-dodecanoyl-ACP  (cytosol)
   Genes: ACEL_RS05920

67. 11-methyl-dodecanoyl-ACP:malonyl-[acyl-carrier-protein] C-acyltransferase (decarboxylating) (rxn05400_c0), EC 2.3.1.0
   Malonyl-acyl-carrierprotein- + 11-methyl-dodecanoyl-ACP -> CO2 + ACP + 13-methyl-3-oxo-tetra-decanoyl-ACP  (cytosol)
   Genes: ACEL_RS04525 and ACEL_RS04535 and ACEL_RS06165

68. 13-methyl-3-oxo-tetra-decanoyl-ACP:NADP+ oxidoreductase (rxn05401_c0), EC 1.1.1.0
   NADPH + H+ + 13-methyl-3-oxo-tetra-decanoyl-ACP <-> NADP + 13-methyl-3-hydroxy-tetra-decanoyl-ACP  (cytosol)
   Genes: ACEL_RS05915

69. 13-methyl-3-hydroxy-tetra-decanoyl-ACP hydro-lyase (rxn05402_c0), EC 4.2.1.0
   13-methyl-3-hydroxy-tetra-decanoyl-ACP -> H2O + 13-methyl-trans-tetra-dec-2-enoyl-ACP  (cytosol)

70. 13-methyl-trans-tetra-dec-2-enoyl-ACP:NAD+ oxidoreductase (A-specific) (rxn05443_c0), EC 1.3.1.0
   NADH + H+ + 13-methyl-trans-tetra-dec-2-enoyl-ACP -> NAD + 13-methyl-tetra-decanoyl-ACP  (cytosol)
   Genes: ACEL_RS05920

71. 13-methyl-tetra-decanoyl-ACP:malonyl-[acyl-carrier-protein] C-acyltransferase (decarboxylating) (rxn05404_c0), EC 2.3.1.0
   Malonyl-acyl-carrierprotein- + 13-methyl-tetra-decanoyl-ACP -> CO2 + ACP + 15-methyl-3-oxo-hexa-decanoyl-ACP  (cytosol)
   Genes: ACEL_RS04525 and ACEL_RS04535 and ACEL_RS06165

72. 15-methyl-3-oxo-hexa-decanoyl-ACP:NADP+ oxidoreductase (rxn05405_c0), EC 1.1.1.0
   NADPH + H+ + 15-methyl-3-oxo-hexa-decanoyl-ACP <-> NADP + 15-methyl-3-hydroxy-hexa-decanoyl-ACP  (cytosol)
   Genes: ACEL_RS05915

73. 15-methyl-3-hydroxy-hexa-decanoyl-ACP hydro-lyase (rxn05406_c0), EC 4.2.1.0
   15-methyl-3-hydroxy-hexa-decanoyl-ACP -> H2O + 15-methyl-trans-hexa-dec-2-enoyl-ACP  (cytosol)

74. 15-methyl-trans-hexa-dec-2-enoyl-ACP:NADP+ oxidoreductase (A-specific) (rxn05407_c0), EC 1.3.1.0
   NADPH + H+ + 15-methyl-trans-hexa-dec-2-enoyl-ACP -> NADP + 15-methyl-hexa-decanoyl-ACP  (cytosol)
   Genes: ACEL_RS06155

75. 15-methyl-trans-hexa-dec-2-enoyl-ACP:NAD+ oxidoreductase (A-specific) (rxn05444_c0), EC 1.3.1.0
   NADH + H+ + 15-methyl-trans-hexa-dec-2-enoyl-ACP -> NAD + 15-methyl-hexa-decanoyl-ACP  (cytosol)
   Genes: ACEL_RS05920

76. 13-methyl-trans-tetra-dec-2-enoyl-ACP:NADP+ oxidoreductase (A-specific) (rxn05403_c0), EC 1.3.1.0
   NADPH + H+ + 13-methyl-trans-tetra-dec-2-enoyl-ACP -> NADP + 13-methyl-tetra-decanoyl-ACP  (cytosol)
   Genes: ACEL_RS06155

77. 11-methyl-trans-dodec-2-enoyl-ACP:NADP+ oxidoreductase (A-specific) (rxn05399_c0), EC 1.3.1.0
   NADPH + H+ + 11-methyl-trans-dodec-2-enoyl-ACP -> NADP + 11-methyl-dodecanoyl-ACP  (cytosol)
   Genes: ACEL_RS06155

78. 9-methyl-trans-dec-2-enoyl-ACP:NADP+ oxidoreductase (A-specific) (rxn05395_c0), EC 1.3.1.0
   NADPH + H+ + 9-methyl-trans-dec-2-enoyl-ACP -> NADP + 9-methyl-decanoyl-ACP  (cytosol)
   Genes: ACEL_RS06155

79. 7-methyl-trans-oct-2-enoyl-ACP:NADP+ oxidoreductase (A-specific) (rxn05391_c0), EC 1.3.1.0
   NADPH + H+ + 7-methyl-trans-oct-2-enoyl-ACP -> NADP + 7-methyl-octanoyl-ACP  (cytosol)
   Genes: ACEL_RS06155

80. 5-methyl-trans-hex-2-enoyl-ACP:NAD+ oxidoreductase (A-specific) (rxn05439_c0), EC 1.3.1.0
   NADH + H+ + 5-methyl-trans-hex-2-enoyl-ACP -> NAD + 5-methyl-hexanoyl-ACP  (cytosol)
   Genes: ACEL_RS05920

81. 4-methyl-3-oxo-pentanoyl-ACP:NADP+ oxidoreductase (rxn05410_c0), EC 1.1.1.0
   NADPH + H+ + 4-methyl-3-oxo-pentanoyl-ACP <-> NADP + 4-methyl-3-hydroxy-pentanoyl-ACP  (cytosol)
   Genes: ACEL_RS05915

82. 4-methyl-3-oxo-hexanoyl-ACP:NADP+ oxidoreductase (rxn05360_c0), EC 1.1.1.0
   NADPH + H+ + 4-methyl-3-oxo-hexanoyl-ACP <-> NADP + 4-methyl-3-hydroxy-hexanoyl-ACP  (cytosol)
   Genes: ACEL_RS05915

83. 4-methyl-3-hydroxy-hexanoyl-ACP hydro-lyase (rxn05361_c0), EC 4.2.1.0
   4-methyl-3-hydroxy-hexanoyl-ACP -> H2O + 4-methyl-trans-hex-2-enoyl-ACP  (cytosol)

84. 4-methyl-trans-hex-2-enoyl-ACP:NADP+ oxidoreductase (A-specific) (rxn05362_c0), EC 1.3.1.0
   NADPH + H+ + 4-methyl-trans-hex-2-enoyl-ACP -> NADP + 4-methyl-hexanoyl-ACP  (cytosol)
   Genes: ACEL_RS06155

85. 4-methyl-hexanoyl-ACP:malonyl-[acyl-carrier-protein] C-acyltransferase (decarboxylating) (rxn05363_c0), EC 2.3.1.0
   Malonyl-acyl-carrierprotein- + 4-methyl-hexanoyl-ACP -> CO2 + ACP + 6-methyl-3-oxo-octanoyl-ACP  (cytosol)
   Genes: ACEL_RS04525 and ACEL_RS04535 and ACEL_RS06165

86. 6-methyl-3-oxo-octanoyl-ACP:NADP+ oxidoreductase (rxn05364_c0), EC 1.1.1.0
   NADPH + H+ + 6-methyl-3-oxo-octanoyl-ACP <-> NADP + 6-methyl-3-hydroxy-octanoyl-ACP  (cytosol)
   Genes: ACEL_RS05915

87. 6-methyl-3-hydroxy-octanoyl-ACP hydro-lyase (rxn05365_c0), EC 4.2.1.0
   6-methyl-3-hydroxy-octanoyl-ACP -> H2O + 6-methyl-trans-oct-2-enoyl-ACP  (cytosol)

88. 6-methyl-trans-oct-2-enoyl-ACP:NAD+ oxidoreductase (A-specific) (rxn05434_c0), EC 1.3.1.0
   NADH + H+ + 6-methyl-trans-oct-2-enoyl-ACP -> NAD + 6-methyl-octanoyl-ACP  (cytosol)
   Genes: ACEL_RS05920

89. 6-methyl-octanoyl-ACP:malonyl-[acyl-carrier-protein] C-acyltransferase (decarboxylating) (rxn05367_c0), EC 2.3.1.0
   Malonyl-acyl-carrierprotein- + 6-methyl-octanoyl-ACP -> CO2 + ACP + 8-methyl-3-oxo-decanoyl-ACP  (cytosol)
   Genes: ACEL_RS04525 and ACEL_RS04535 and ACEL_RS06165

90. 8-methyl-3-oxo-decanoyl-ACP:NADP+ oxidoreductase (rxn05368_c0), EC 1.1.1.0
   NADPH + H+ + 8-methyl-3-oxo-decanoyl-ACP <-> NADP + 8-methyl-3-hydroxy-decanoyl-ACP  (cytosol)
   Genes: ACEL_RS05915

91. 8-methyl-3-hydroxy-decanoyl-ACP hydro-lyase (rxn05369_c0), EC 4.2.1.0
   8-methyl-3-hydroxy-decanoyl-ACP -> H2O + 8-methyl-trans-dec-2-enoyl-ACP  (cytosol)

92. 8-methyl-trans-dec-2-enoyl-ACP:NAD+ oxidoreductase (A-specific) (rxn05435_c0), EC 1.3.1.0
   NADH + H+ + 8-methyl-trans-dec-2-enoyl-ACP -> NAD + 8-methyl-decanoyl-ACP  (cytosol)
   Genes: ACEL_RS05920

93. 8-methyl-decanoyl-ACP:malonyl-[acyl-carrier-protein] C-acyltransferase (decarboxylating) (rxn05371_c0), EC 2.3.1.0
   Malonyl-acyl-carrierprotein- + 8-methyl-decanoyl-ACP -> CO2 + ACP + 10-methyl-3-oxo-dodecanoyl-ACP  (cytosol)
   Genes: ACEL_RS04525 and ACEL_RS04535 and ACEL_RS06165

94. 10-methyl-3-oxo-dodecanoyl-ACP:NADP+ oxidoreductase (rxn05372_c0), EC 1.1.1.0
   NADPH + H+ + 10-methyl-3-oxo-dodecanoyl-ACP <-> NADP + 10-methyl-3-hydroxy-dodecanoyl-ACP  (cytosol)
   Genes: ACEL_RS05915

95. 10-methyl-3-hydroxy-dodecanoyl-ACP hydro-lyase (rxn05373_c0), EC 4.2.1.0
   10-methyl-3-hydroxy-dodecanoyl-ACP -> H2O + 10-methyl-trans-dodec-2-enoyl-ACP  (cytosol)

96. 10-methyl-trans-dodec-2-enoyl-ACP:NADP+ oxidoreductase (A-specific) (rxn05374_c0), EC 1.3.1.0
   NADPH + H+ + 10-methyl-trans-dodec-2-enoyl-ACP -> NADP + 10-methyl-dodecanoyl-ACP  (cytosol)
   Genes: ACEL_RS06155

97. 10-methyl-dodecanoyl-ACP:malonyl-[acyl-carrier-protein] C-acyltransferase (decarboxylating) (rxn05375_c0), EC 2.3.1.0
   Malonyl-acyl-carrierprotein- + 10-methyl-dodecanoyl-ACP -> CO2 + ACP + 12-methyl-3-oxo-tetra-decanoyl-ACP  (cytosol)
   Genes: ACEL_RS04525 and ACEL_RS04535 and ACEL_RS06165

98. 12-methyl-3-oxo-tetra-decanoyl-ACP:NADP+ oxidoreductase (rxn05376_c0), EC 1.1.1.0
   NADPH + H+ + 12-methyl-3-oxo-tetra-decanoyl-ACP <-> NADP + 12-methyl-3-hydroxy-tetra-decanoyl-ACP  (cytosol)
   Genes: ACEL_RS05915

99. 12-methyl-3-hydroxy-tetra-decanoyl-ACP hydro-lyase (rxn05377_c0), EC 4.2.1.0
   12-methyl-3-hydroxy-tetra-decanoyl-ACP -> H2O + 12-methyl-trans-tetra-dec-2-enoyl-ACP  (cytosol)

100. 12-methyl-trans-tetra-dec-2-enoyl-ACP:NAD+ oxidoreductase (A-specific) (rxn05437_c0), EC 1.3.1.0
   NADH + H+ + 12-methyl-trans-tetra-dec-2-enoyl-ACP -> NAD + 12-methyl-tetra-decanoyl-ACP  (cytosol)
   Genes: ACEL_RS05920

101. 12-methyl-tetra-decanoyl-ACP:malonyl-[acyl-carrier-protein] C-acyltransferase (decarboxylating) (rxn05379_c0), EC 2.3.1.0
   Malonyl-acyl-carrierprotein- + 12-methyl-tetra-decanoyl-ACP -> CO2 + ACP + 14-methyl-3-oxo-hexa-decanoyl-ACP  (cytosol)
   Genes: ACEL_RS04525 and ACEL_RS04535 and ACEL_RS06165

102. 14-methyl-3-oxo-hexa-decanoyl-ACP:NADP+ oxidoreductase (rxn05380_c0), EC 1.1.1.0
   NADPH + H+ + 14-methyl-3-oxo-hexa-decanoyl-ACP <-> NADP + 14-methyl-3-hydroxy-hexa-decanoyl-ACP  (cytosol)
   Genes: ACEL_RS05915

103. 14-methyl-3-hydroxy-hexa-decanoyl-ACP hydro-lyase (rxn05381_c0), EC 4.2.1.0
   14-methyl-3-hydroxy-hexa-decanoyl-ACP -> H2O + 14-methyl-trans-hexa-dec-2-enoyl-ACP  (cytosol)

104. 14-methyl-trans-hexa-dec-2-enoyl-ACP:NADP+ oxidoreductase (A-specific) (rxn05382_c0), EC 1.3.1.0
   NADPH + H+ + 14-methyl-trans-hexa-dec-2-enoyl-ACP -> NADP + 14-methyl-hexa-decanoyl-ACP  (cytosol)
   Genes: ACEL_RS06155

105. 14-methyl-trans-hexa-dec-2-enoyl-ACP:NAD+ oxidoreductase (A-specific) (rxn05438_c0), EC 1.3.1.0
   NADH + H+ + 14-methyl-trans-hexa-dec-2-enoyl-ACP -> NAD + 14-methyl-hexa-decanoyl-ACP  (cytosol)
   Genes: ACEL_RS05920

106. 12-methyl-trans-tetra-dec-2-enoyl-ACP:NADP+ oxidoreductase (A-specific) (rxn05378_c0), EC 1.3.1.0
   NADPH + H+ + 12-methyl-trans-tetra-dec-2-enoyl-ACP -> NADP + 12-methyl-tetra-decanoyl-ACP  (cytosol)
   Genes: ACEL_RS06155

107. 10-methyl-trans-dodec-2-enoyl-ACP:NAD+ oxidoreductase (A-specific) (rxn05436_c0), EC 1.3.1.0
   NADH + H+ + 10-methyl-trans-dodec-2-enoyl-ACP -> NAD + 10-methyl-dodecanoyl-ACP  (cytosol)
   Genes: ACEL_RS05920